Pathway: Alanine, aspartate and glutamate metabolism - Aeromonas hydrophila subsp. hydrophila ATCC 7966
KEGG pathway aha00250
Organism: Aeromonas hydrophila subsp. hydrophila ATCC 7966 (Prokaryotes > Bacteria > other Gammaproteobacteria > Aeromonas)
Genes are placed on KEGG's reference pathway by orthology. The organism may not use every step.
Class: Metabolism > Amino acid metabolism

## GABA (gamma-Aminobutyrate) shunt (module M00027, complete in this genome)
1. L-Glutamate => 4-Aminobutanoate. L-Glutamate <=> 4-Aminobutanoate + CO2 (R00261, EC 4.1.1.15). Catalysed by glutamate decarboxylase: AHA_3494.
2. 4-Aminobutanoate <=> Succinate semialdehyde. 4-Aminobutanoate + 2-Oxoglutarate <=> Succinate semialdehyde + L-Glutamate (R01648, EC 2.6.1.19). Catalysed by 4-aminobutyrate aminotransferase / (S)-3-amino-2-methylpropionate transaminase / 5-aminovalerate transaminase: gabT (AHA_3002).
3. Succinate semialdehyde => Succinate. Succinate semialdehyde + NAD+ + H2O <=> Succinate + NADH + H+ (R00713, EC 1.2.1.16). Catalysed by succinate-semialdehyde dehydrogenase / glutarate-semialdehyde dehydrogenase: AHA_3001. Alternatively: Succinate semialdehyde + NADP+ + H2O <=> Succinate + NADPH + H+ (R00714, EC 1.2.1.16, 1.2.1.79). Catalysed by succinate-semialdehyde dehydrogenase / glutarate-semialdehyde dehydrogenase: AHA_3001.

## Further reactions
  L-Glutamate <=> Ammonia + 2-Oxoglutarate. L-Glutamate + NAD+ + H2O <=> 2-Oxoglutarate + Ammonia + NADH + H+ (R00243, EC 1.4.1.2). Catalysed by glutamate dehydrogenase: AHA_2288.
  L-Glutamate <=> Ammonia + 2-Oxoglutarate. L-Glutamate + NADP+ + H2O <=> 2-Oxoglutarate + Ammonia + NADPH + H+ (R00248, EC 1.4.1.13, 1.4.1.4). Catalysed by glutamate dehydrogenase (NADP+): AHA_1626; glutamate synthase (NADPH) large chain: AHA_2703; glutamate synthase (NADPH) small chain: AHA_2704.
  L-Glutamine + 2-Oxoglutarate => L-Glutamate. 2 L-Glutamate + NADP+ <=> L-Glutamine + 2-Oxoglutarate + NADPH + H+ (R00114, EC 1.4.1.13). Catalysed by glutamate synthase (NADPH) large chain: AHA_2703; glutamate synthase (NADPH) small chain: AHA_2704.
  L-Glutamate => L-Glutamine. ATP + L-Glutamate + Ammonia <=> ADP + Orthophosphate + L-Glutamine (R00253, EC 6.3.1.2). Catalysed by glutamine synthetase: AHA_4140, glnA (AHA_0277).
  L-Glutamine => Ammonia + L-Glutamate. L-Glutamine + H2O <=> L-Glutamate + Ammonia (R00256, EC 3.5.1.2, 6.3.5.5). Catalysed by glutaminase: AHA_3480; carbamoyl-phosphate synthase large subunit: carB (AHA_2723); carbamoyl-phosphate synthase small subunit: carA (AHA_2724).
  L-Glutamine => Carbamoyl phosphate. 2 ATP + L-Glutamine + HCO3- + H2O <=> 2 ADP + Orthophosphate + L-Glutamate + Carbamoyl phosphate (R00575, EC 6.3.5.5). Catalysed by carbamoyl-phosphate synthase large subunit: carB; carbamoyl-phosphate synthase small subunit: carA.
  L-Glutamine => D-Glucosamine 6-phosphate. L-Glutamine + D-Fructose 6-phosphate <=> L-Glutamate + D-Glucosamine 6-phosphate (R00768, EC 2.6.1.16). Catalysed by glutamine---fructose-6-phosphate transaminase (isomerizing): glmS (AHA_4254).
  L-Glutamine => 5-Phosphoribosylamine. 5-Phosphoribosylamine + Diphosphate + L-Glutamate <=> L-Glutamine + 5-Phospho-alpha-D-ribose 1-diphosphate + H2O (R01072, EC 2.4.2.14). Catalysed by amidophosphoribosyltransferase: purF (AHA_1870).
  (S)-1-Pyrroline-5-carboxylate <=> L-Glutamate. (S)-1-Pyrroline-5-carboxylate + NAD+ + 2 H2O <=> L-Glutamate + NADH + H+ (R00707, EC 1.2.1.88). Catalysed by RHH-type transcriptional regulator, proline utilization regulon repressor / proline dehydrogenase / delta 1-pyrroline-5-carboxylate dehydrogenase: AHA_0776.
  (S)-1-Pyrroline-5-carboxylate <=> L-Glutamate. (S)-1-Pyrroline-5-carboxylate + NADP+ + 2 H2O <=> L-Glutamate + NADPH + H+ (R00708, EC 1.2.1.88). Catalysed by RHH-type transcriptional regulator, proline utilization regulon repressor / proline dehydrogenase / delta 1-pyrroline-5-carboxylate dehydrogenase: AHA_0776.
  L-Alanine <=> Pyruvate. L-Alanine + 2-Oxoglutarate <=> Pyruvate + L-Glutamate (R00258, EC 2.6.1.2). Catalysed by alanine-synthesizing transaminase: AHA_2627.
  Pyruvate => L-Alanine. L-Alanine + NAD+ + H2O <=> Pyruvate + Ammonia + NADH + H+ (R00396, EC 1.4.1.1). Catalysed by alanine dehydrogenase: ald (AHA_0248).
  L-Aspartate <=> Oxaloacetate. L-Aspartate + 2-Oxoglutarate <=> Oxaloacetate + L-Glutamate (R00355, EC 2.6.1.1). Catalysed by aspartate aminotransferase: aspC (AHA_2783).
  L-Aspartate => Oxaloacetate. L-Aspartate + H2O + Oxygen <=> Oxaloacetate + Ammonia + Hydrogen peroxide (R00357, EC 1.4.3.16). Catalysed by L-aspartate oxidase: nadB (AHA_0793).
  L-Aspartate => L-Asparagine. ATP + L-Aspartate + Ammonia <=> AMP + Diphosphate + L-Asparagine (R00483, EC 6.3.1.1). Catalysed by aspartate--ammonia ligase: asnA (AHA_4068).
  L-Asparagine => L-Aspartate. L-Asparagine + H2O <=> L-Aspartate + Ammonia (R00485, EC 3.5.1.1). Catalysed by L-asparaginase: AHA_3365, AHA_3828.
  L-Aspartate => Fumarate. L-Aspartate <=> Fumarate + Ammonia (R00490, EC 4.3.1.1). Catalysed by aspartate ammonia-lyase: aspA (AHA_0856).
  L-Aspartate <=> L-Asparagine. ATP + L-Aspartate + L-Glutamine + H2O <=> AMP + Diphosphate + L-Asparagine + L-Glutamate (R00578, EC 6.3.5.4). Catalysed by asparagine synthase (glutamine-hydrolysing): asnB (AHA_2657).
  L-Aspartate => N6-(1,2-Dicarboxyethyl)-AMP. GTP + IMP + L-Aspartate <=> GDP + Orthophosphate + N6-(1,2-Dicarboxyethyl)-AMP (R01135, EC 6.3.4.4). Catalysed by adenylosuccinate synthase: purA (AHA_3113).
  N6-(1,2-Dicarboxyethyl)-AMP => Fumarate. N6-(1,2-Dicarboxyethyl)-AMP <=> Fumarate + AMP (R01083, EC 4.3.2.2). Catalysed by adenylosuccinate lyase: purB (AHA_1413).
  L-Aspartate => N-Carbamoyl-L-aspartate. Carbamoyl phosphate + L-Aspartate <=> Orthophosphate + N-Carbamoyl-L-aspartate (R01397, EC 2.1.3.2). Catalysed by aspartate carbamoyltransferase catalytic subunit: pyrB (AHA_4087); aspartate carbamoyltransferase regulatory subunit: pyrI (AHA_4088).
  L-Aspartate => N-(L-Arginino)succinate. ATP + L-Citrulline + L-Aspartate <=> AMP + Diphosphate + N-(L-Arginino)succinate (R01954, EC 6.3.4.5). Catalysed by argininosuccinate synthase: argG (AHA_0596).
  N-(L-Arginino)succinate => Fumarate. N-(L-Arginino)succinate <=> Fumarate + L-Arginine (R01086, EC 4.3.2.1). Catalysed by argininosuccinate lyase: argH (AHA_0597).

## Compounds on the reference map, across all species
Ammonia; Pyruvate; L-Glutamate; 2-Oxoglutarate; Oxaloacetate; L-Alanine; Succinate; L-Aspartate; L-Glutamine; Fumarate; L-Asparagine; Citrate; Carbamoyl phosphate; Succinate semialdehyde; 4-Aminobutanoate; D-Glucosamine 6-phosphate; D-Aspartate; N-Carbamoyl-L-aspartate; 2-Oxoglutaramate; N-Acetyl-L-aspartate; 2-Oxosuccinamate; 5-Phosphoribosylamine; N-(L-Arginino)succinate; N6-(1,2-Dicarboxyethyl)-AMP; (S)-1-Pyrroline-5-carboxylate; N-Acetylaspartylglutamate; beta-Citryl-L-glutamate; N-Acetylaspartylglutamylglutamate

## Modules complete in this genome
  GABA (gamma-Aminobutyrate) shunt (M00027)

## Related pathways
  Glycolysis / Gluconeogenesis; Citrate cycle (TCA cycle); Arginine biosynthesis; Purine metabolism; Pyrimidine metabolism; Glycine, serine and threonine metabolism; Monobactam biosynthesis; Lysine biosynthesis; Arginine and proline metabolism; Histidine metabolism; beta-Alanine metabolism; Cyanoamino acid metabolism; D-Amino acid metabolism; Glutathione metabolism; Amino sugar and nucleotide sugar metabolism; Pyruvate metabolism; Glyoxylate and dicarboxylate metabolism; Butanoate metabolism; C5-Branched dibasic acid metabolism; Nicotinate and nicotinamide metabolism; Pantothenate and CoA biosynthesis; Porphyrin metabolism; Nitrogen metabolism
